Biotin metabolism in Staphylococcus haemolyticus
Subsystem of 1283.980 (emmamglass/PATHGENN), a genome-scale metabolic model of Staphylococcus haemolyticus. It holds 4 reactions and 5 genes.
The model file names no subsystems; reactions are grouped by the subsystem or pathway that their identifiers have in BiGG, VMH, KEGG or MetaCyc, so a group may be only a fragment of its pathway.
Gene identifiers with a prefix, such as sgl:SG1466, appear to be sequence matches in KEGG and can belong to other species.

reaction | equation | compartment | EC | gene rule | PMID
7,8-Diaminononanoate:carbon-dioxide cyclo-ligase | 7-8-Diaminononanoate + ATP + CO2 => Dethiobiotin + ADP + Phosphate + 3 H+ | cytosol | 6.3.3.3 | sgl:SG1466 | -
Biotin:CoA ligase (AMP-forming) | BIOT + ATP => Biotinyl-5-AMP + PPi | cytosol | 6.2.1.11, 6.3.4.10, 6.3.4.11 | slo:Shew_0142 or wci:WS105_0555 or sha:SH1456 | -
Biotinyl-5'-AMP:apo-[carboxylase] ligase (AMP-forming) | Apo-[carboxylase] + Biotinyl-5-AMP <=> AMP + 2 H+ + Holo-[carboxylase] | cytosol | 6.3.4.10, 6.3.4.11, 6.3.4.15 | slo:Shew_0142 or wci:WS105_0555 or sha:SH1456 | -
S-Adenosyl-L-Methionine:Malonyl-Coa O-Methyltransferase | S-Adenosyl-L-methionine + Malonyl-CoA <=> Malonyl-CoA methyl ester + S-Adenosyl-homocysteine | cytosol | 2.1.1.197 | kpd:CW740_09975 | -

Genes: sgl:SG1466, slo:Shew_0142, wci:WS105_0555, sha:SH1456, kpd:CW740_09975